A KEGG organism pathway
Organism: Bradyrhizobium cosmicum (Prokaryotes > Bacteria > Alphaproteobacteria > Bradyrhizobium)
The steps and any description are KEGG's general ones. This genome's genes are matched to them by orthology.

## Reaction sequence 1
(1) Acetyl-[acyl-carrier protein] + Malonyl-[acyl-carrier protein] => Acetoacetyl-[acp]. Acetyl-[acyl-carrier protein] + Malonyl-[acyl-carrier protein] <=> Acetoacetyl-[acp] + CO2 + Acyl-carrier protein (R04355, EC 2.3.1.179, 2.3.1.41). Catalysed by 3-oxoacyl-[acyl-carrier-protein] synthase I: fabB (S23_00590); 3-oxoacyl-[acyl-carrier-protein] synthase II: fabF (S23_41730), fabF (S23_44400), S23_44410, fabF (S23_54560).
(2) Acetoacetyl-[acp] => (3R)-3-Hydroxybutanoyl-[acyl-carrier protein]. (3R)-3-Hydroxybutanoyl-[acyl-carrier protein] + NADP+ <=> Acetoacetyl-[acp] + NADPH + H+ (R04533, EC 1.1.1.100). Catalysed by 3-oxoacyl-[acyl-carrier protein] reductase: S23_06640, S23_06890, S23_08970, S23_09040, bdhA (S23_10640), S23_10650, S23_26180, fabG (S23_41750), S23_42340, S23_49720, fabG (S23_52530), S23_55430, S23_63450, S23_65650.
(3) (3R)-3-Hydroxybutanoyl-[acyl-carrier protein] => But-2-enoyl-[acyl-carrier protein]. (3R)-3-Hydroxybutanoyl-[acyl-carrier protein] <=> But-2-enoyl-[acyl-carrier protein] + H2O (R04428, EC 4.2.1.59). Catalysed by 3-hydroxyacyl-[acyl-carrier protein] dehydratase / trans-2-decenoyl-[acyl-carrier protein] isomerase: fabA (S23_00600), fabA (S23_39410); 3-hydroxyacyl-[acyl-carrier-protein] dehydratase: fabZ (S23_33370), S23_44390.
(4) But-2-enoyl-[acyl-carrier protein] => Butyryl-[acp]. Butyryl-[acp] + NAD+ <=> But-2-enoyl-[acyl-carrier protein] + NADH + H+ (R04429, EC 1.3.1.9). Catalysed by enoyl-[acyl-carrier protein] reductase I: fabI (S23_00580), fabI (S23_53350). Alternatively: Butyryl-[acp] + NADP+ <=> But-2-enoyl-[acyl-carrier protein] + NADPH + H+ (R04430, EC 1.3.1.10). Catalysed by enoyl-[acyl-carrier protein] reductase I: fabI.
(5) Butyryl-[acp] + Malonyl-[acyl-carrier protein] => 3-Oxohexanoyl-[acp]. Butyryl-[acp] + Malonyl-[acyl-carrier protein] <=> 3-Oxohexanoyl-[acp] + CO2 + Acyl-carrier protein (R04952, EC 2.3.1.179, 2.3.1.41). Catalysed by 3-oxoacyl-[acyl-carrier-protein] synthase I: fabB; 3-oxoacyl-[acyl-carrier-protein] synthase II: fabF, S23_44410.
(6) 3-Oxohexanoyl-[acp] => (3R)-3-Hydroxyhexanoyl-[acyl-carrier protein]. (3R)-3-Hydroxyhexanoyl-[acyl-carrier protein] + NADP+ <=> 3-Oxohexanoyl-[acp] + NADPH + H+ (R04953, EC 1.1.1.100). Catalysed by 3-oxoacyl-[acyl-carrier protein] reductase: S23_06640, S23_06890, S23_08970, S23_09040, bdhA, S23_10650, S23_26180, fabG, S23_42340, S23_49720, S23_55430, S23_63450, S23_65650.
(7) (3R)-3-Hydroxyhexanoyl-[acyl-carrier protein] => trans-Hex-2-enoyl-[acp]. (3R)-3-Hydroxyhexanoyl-[acyl-carrier protein] <=> trans-Hex-2-enoyl-[acp] + H2O (R04954, EC 4.2.1.59). Catalysed by 3-hydroxyacyl-[acyl-carrier protein] dehydratase / trans-2-decenoyl-[acyl-carrier protein] isomerase: fabA; 3-hydroxyacyl-[acyl-carrier-protein] dehydratase: fabZ, S23_44390.
(8) trans-Hex-2-enoyl-[acp] => Hexanoyl-[acp]. Hexanoyl-[acp] + NAD+ <=> trans-Hex-2-enoyl-[acp] + NADH + H+ (R04955, EC 1.3.1.9). Catalysed by enoyl-[acyl-carrier protein] reductase I: fabI. Alternatively: Hexanoyl-[acp] + NADP+ <=> trans-Hex-2-enoyl-[acp] + NADPH + H+ (R04956, EC 1.3.1.10). Catalysed by enoyl-[acyl-carrier protein] reductase I: fabI.
(9) Hexanoyl-[acp] + Malonyl-[acyl-carrier protein] => 3-Oxooctanoyl-[acp]. Hexanoyl-[acp] + Malonyl-[acyl-carrier protein] <=> 3-Oxooctanoyl-[acp] + CO2 + Acyl-carrier protein (R04957, EC 2.3.1.179, 2.3.1.41). Catalysed by 3-oxoacyl-[acyl-carrier-protein] synthase I: fabB; 3-oxoacyl-[acyl-carrier-protein] synthase II: fabF, S23_44410.
(10) 3-Oxooctanoyl-[acp] => (3R)-3-Hydroxyoctanoyl-[acyl-carrier protein]. (3R)-3-Hydroxyoctanoyl-[acyl-carrier protein] + NADP+ <=> 3-Oxooctanoyl-[acp] + NADPH + H+ (R04536, EC 1.1.1.100). Catalysed by 3-oxoacyl-[acyl-carrier protein] reductase: S23_06640, S23_06890, S23_08970, S23_09040, bdhA, S23_10650, S23_26180, fabG, S23_42340, S23_49720, S23_55430, S23_63450, S23_65650.
(11) (3R)-3-Hydroxyoctanoyl-[acyl-carrier protein] => trans-Oct-2-enoyl-[acp]. (3R)-3-Hydroxyoctanoyl-[acyl-carrier protein] <=> trans-Oct-2-enoyl-[acp] + H2O (R04537, EC 4.2.1.59). Catalysed by 3-hydroxyacyl-[acyl-carrier protein] dehydratase / trans-2-decenoyl-[acyl-carrier protein] isomerase: fabA; 3-hydroxyacyl-[acyl-carrier-protein] dehydratase: fabZ, S23_44390.
(12) trans-Oct-2-enoyl-[acp] => Octanoyl-[acp]. Octanoyl-[acp] + NAD+ <=> trans-Oct-2-enoyl-[acp] + NADH + H+ (R04958, EC 1.3.1.9). Catalysed by enoyl-[acyl-carrier protein] reductase I: fabI. Alternatively: Octanoyl-[acp] + NADP+ <=> trans-Oct-2-enoyl-[acp] + NADPH + H+ (R04959, EC 1.3.1.10). Catalysed by enoyl-[acyl-carrier protein] reductase I: fabI.
(13) Octanoyl-[acp] + Malonyl-[acyl-carrier protein] => 3-Oxodecanoyl-[acp]. Octanoyl-[acp] + Malonyl-[acyl-carrier protein] <=> 3-Oxodecanoyl-[acp] + CO2 + Acyl-carrier protein (R04960, EC 2.3.1.179, 2.3.1.41). Catalysed by 3-oxoacyl-[acyl-carrier-protein] synthase I: fabB; 3-oxoacyl-[acyl-carrier-protein] synthase II: fabF, S23_44410.
(14) 3-Oxodecanoyl-[acp] => (3R)-3-Hydroxydecanoyl-[acyl-carrier protein]. (3R)-3-Hydroxydecanoyl-[acyl-carrier protein] + NADP+ <=> 3-Oxodecanoyl-[acp] + NADPH (R04534, EC 1.1.1.100). Catalysed by 3-oxoacyl-[acyl-carrier protein] reductase: S23_06640, S23_06890, S23_08970, S23_09040, bdhA, S23_10650, S23_26180, fabG, S23_42340, S23_49720, S23_55430, S23_63450, S23_65650.
(15) (3R)-3-Hydroxydecanoyl-[acyl-carrier protein] => trans-Dec-2-enoyl-[acp]. (3R)-3-Hydroxydecanoyl-[acyl-carrier protein] <=> trans-Dec-2-enoyl-[acp] + H2O (R04535, EC 4.2.1.59). Catalysed by 3-hydroxyacyl-[acyl-carrier protein] dehydratase / trans-2-decenoyl-[acyl-carrier protein] isomerase: fabA; 3-hydroxyacyl-[acyl-carrier-protein] dehydratase: fabZ, S23_44390.
(16) trans-Dec-2-enoyl-[acp] => Decanoyl-[acp]. Decanoyl-[acp] + NAD+ <=> trans-Dec-2-enoyl-[acp] + NADH + H+ (R04961, EC 1.3.1.9). Catalysed by enoyl-[acyl-carrier protein] reductase I: fabI. Alternatively: Decanoyl-[acp] + NADP+ <=> trans-Dec-2-enoyl-[acp] + NADPH + H+ (R04962, EC 1.3.1.10). Catalysed by enoyl-[acyl-carrier protein] reductase I: fabI.
(17) Decanoyl-[acp] + Malonyl-[acyl-carrier protein] => 3-Oxododecanoyl-[acp]. Decanoyl-[acp] + Malonyl-[acyl-carrier protein] <=> 3-Oxododecanoyl-[acp] + CO2 + Acyl-carrier protein (R04963, EC 2.3.1.179, 2.3.1.41). Catalysed by 3-oxoacyl-[acyl-carrier-protein] synthase I: fabB; 3-oxoacyl-[acyl-carrier-protein] synthase II: fabF, S23_44410.
(18) 3-Oxododecanoyl-[acp] => (3R)-3-Hydroxydodecanoyl-[acyl-carrier protein]. (3R)-3-Hydroxydodecanoyl-[acyl-carrier protein] + NADP+ <=> 3-Oxododecanoyl-[acp] + NADPH + H+ (R04964, EC 1.1.1.100). Catalysed by 3-oxoacyl-[acyl-carrier protein] reductase: S23_06640, S23_06890, S23_08970, S23_09040, bdhA, S23_10650, S23_26180, fabG, S23_42340, S23_49720, S23_55430, S23_63450, S23_65650.
(19) (3R)-3-Hydroxydodecanoyl-[acyl-carrier protein] => trans-Dodec-2-enoyl-[acp]. (3R)-3-Hydroxydodecanoyl-[acyl-carrier protein] <=> trans-Dodec-2-enoyl-[acp] + H2O (R04965, EC 4.2.1.59). Catalysed by 3-hydroxyacyl-[acyl-carrier protein] dehydratase / trans-2-decenoyl-[acyl-carrier protein] isomerase: fabA; 3-hydroxyacyl-[acyl-carrier-protein] dehydratase: fabZ, S23_44390.
(20) trans-Dodec-2-enoyl-[acp] => Dodecanoyl-[acyl-carrier protein]. Dodecanoyl-[acyl-carrier protein] + NAD+ <=> trans-Dodec-2-enoyl-[acp] + NADH + H+ (R04724, EC 1.3.1.9). Catalysed by enoyl-[acyl-carrier protein] reductase I: fabI. Alternatively: Dodecanoyl-[acyl-carrier protein] + NADP+ <=> trans-Dodec-2-enoyl-[acp] + NADPH + H+ (R04725, EC 1.3.1.10). Catalysed by enoyl-[acyl-carrier protein] reductase I: fabI.
(21) Dodecanoyl-[acyl-carrier protein] + Malonyl-[acyl-carrier protein] => 3-Oxotetradecanoyl-[acp]. Dodecanoyl-[acyl-carrier protein] + Malonyl-[acyl-carrier protein] <=> 3-Oxotetradecanoyl-[acp] + CO2 + Acyl-carrier protein (R04726, EC 2.3.1.179, 2.3.1.41). Catalysed by 3-oxoacyl-[acyl-carrier-protein] synthase I: fabB; 3-oxoacyl-[acyl-carrier-protein] synthase II: fabF, S23_44410.
(22) 3-Oxotetradecanoyl-[acp] => (3R)-3-Hydroxytetradecanoyl-[acyl-carrier protein]. (3R)-3-Hydroxytetradecanoyl-[acyl-carrier protein] + NADP+ <=> 3-Oxotetradecanoyl-[acp] + NADPH + H+ (R04566, EC 1.1.1.100). Catalysed by 3-oxoacyl-[acyl-carrier protein] reductase: S23_06640, S23_06890, S23_08970, S23_09040, bdhA, S23_10650, S23_26180, fabG, S23_42340, S23_49720, S23_55430, S23_63450, S23_65650.
(23) (3R)-3-Hydroxytetradecanoyl-[acyl-carrier protein] => trans-Tetradec-2-enoyl-[acp]. (3R)-3-Hydroxytetradecanoyl-[acyl-carrier protein] <=> trans-Tetradec-2-enoyl-[acp] + H2O (R04568, EC 4.2.1.59). Catalysed by 3-hydroxyacyl-[acyl-carrier protein] dehydratase / trans-2-decenoyl-[acyl-carrier protein] isomerase: fabA; 3-hydroxyacyl-[acyl-carrier-protein] dehydratase: fabZ, S23_44390.
(24) trans-Tetradec-2-enoyl-[acp] => Tetradecanoyl-[acp]. Tetradecanoyl-[acp] + NAD+ <=> trans-Tetradec-2-enoyl-[acp] + NADH + H+ (R04966, EC 1.3.1.9). Catalysed by enoyl-[acyl-carrier protein] reductase I: fabI. Alternatively: Tetradecanoyl-[acp] + NADP+ <=> trans-Tetradec-2-enoyl-[acp] + NADPH + H+ (R04967, EC 1.3.1.10). Catalysed by enoyl-[acyl-carrier protein] reductase I: fabI.
(25) Tetradecanoyl-[acp] + Malonyl-[acyl-carrier protein] => 3-Oxohexadecanoyl-[acp]. Tetradecanoyl-[acp] + Malonyl-[acyl-carrier protein] <=> 3-Oxohexadecanoyl-[acp] + CO2 + Acyl-carrier protein (R04968, EC 2.3.1.179, 2.3.1.41). Catalysed by 3-oxoacyl-[acyl-carrier-protein] synthase I: fabB; 3-oxoacyl-[acyl-carrier-protein] synthase II: fabF, S23_44410.
(26) 3-Oxohexadecanoyl-[acp] => (3R)-3-Hydroxypalmitoyl-[acyl-carrier protein]. (3R)-3-Hydroxypalmitoyl-[acyl-carrier protein] + NADP+ <=> 3-Oxohexadecanoyl-[acp] + NADPH + H+ (R04543, EC 1.1.1.100). Catalysed by 3-oxoacyl-[acyl-carrier protein] reductase: S23_06640, S23_06890, S23_08970, S23_09040, bdhA, S23_10650, S23_26180, fabG, S23_42340, S23_49720, S23_55430, S23_63450, S23_65650.
(27) (3R)-3-Hydroxypalmitoyl-[acyl-carrier protein] => trans-Hexadec-2-enoyl-[acp]. (3R)-3-Hydroxypalmitoyl-[acyl-carrier protein] <=> trans-Hexadec-2-enoyl-[acp] + H2O (R04544, EC 4.2.1.59). Catalysed by 3-hydroxyacyl-[acyl-carrier protein] dehydratase / trans-2-decenoyl-[acyl-carrier protein] isomerase: fabA; 3-hydroxyacyl-[acyl-carrier-protein] dehydratase: fabZ, S23_44390.
(28) trans-Hexadec-2-enoyl-[acp] => Hexadecanoyl-[acp]. Hexadecanoyl-[acp] + NAD+ <=> trans-Hexadec-2-enoyl-[acp] + NADH + H+ (R04969, EC 1.3.1.9). Catalysed by enoyl-[acyl-carrier protein] reductase I: fabI. Alternatively: Hexadecanoyl-[acp] + NADP+ <=> trans-Hexadec-2-enoyl-[acp] + NADPH + H+ (R04970, EC 1.3.1.10). Catalysed by enoyl-[acyl-carrier protein] reductase I: fabI.

## Reaction sequence 2
(1) Palmitoyl-CoA => trans-Hexadec-2-enoyl-CoA. Palmitoyl-CoA + FAD <=> trans-Hexadec-2-enoyl-CoA + FADH2 (R01279, EC 1.3.8.7, 1.3.99.-). Catalysed by acyl-CoA dehydrogenase: S23_06630, S23_06880, S23_15020, S23_19840, S23_28520, S23_43840, S23_50120, S23_50660, S23_50730, S23_58690, S23_58980, S23_68250, acd (S23_68550); acyl-CoA dehydrogenase: S23_55840.
(2) trans-Hexadec-2-enoyl-CoA <=> (S)-3-Hydroxyhexadecanoyl-CoA. (S)-3-Hydroxyhexadecanoyl-CoA <=> trans-Hexadec-2-enoyl-CoA + H2O (R04738, EC 4.2.1.17). Catalysed by enoyl-CoA hydratase: fadB (S23_49640); 3-hydroxyacyl-CoA dehydrogenase / enoyl-CoA hydratase / 3-hydroxybutyryl-CoA epimerase: fadB (S23_07750), S23_55820.
(3) (S)-3-Hydroxyhexadecanoyl-CoA <=> 3-Oxopalmitoyl-CoA. (S)-3-Hydroxyhexadecanoyl-CoA + NAD+ <=> 3-Oxopalmitoyl-CoA + NADH + H+ (R04737, EC 1.1.1.35). Catalysed by 3-hydroxyacyl-CoA dehydrogenase / enoyl-CoA hydratase / 3-hydroxybutyryl-CoA epimerase: fadB, S23_55820; 3-hydroxyacyl-CoA dehydrogenase: S23_09670.
(4) 3-Oxopalmitoyl-CoA <=> Tetradecanoyl-CoA + Acetyl-CoA. Tetradecanoyl-CoA + Acetyl-CoA <=> CoA + 3-Oxopalmitoyl-CoA (R03991, EC 2.3.1.16). Catalysed by acetyl-CoA acyltransferase: S23_60100, S23_63670.
(5) Tetradecanoyl-CoA => trans-Tetradec-2-enoyl-CoA. Tetradecanoyl-CoA + FAD <=> trans-Tetradec-2-enoyl-CoA + FADH2 (R03990, EC 1.3.8.7, 1.3.99.-). Catalysed by acyl-CoA dehydrogenase: S23_06630, S23_06880, S23_15020, S23_19840, S23_28520, S23_43840, S23_50120, S23_50660, S23_50730, S23_58690, S23_58980, S23_68250, acd; acyl-CoA dehydrogenase: S23_55840.
(6) trans-Tetradec-2-enoyl-CoA <=> (S)-3-Hydroxytetradecanoyl-CoA. (S)-3-Hydroxytetradecanoyl-CoA <=> trans-Tetradec-2-enoyl-CoA + H2O (R04740, EC 4.2.1.17). Catalysed by enoyl-CoA hydratase: fadB; 3-hydroxyacyl-CoA dehydrogenase / enoyl-CoA hydratase / 3-hydroxybutyryl-CoA epimerase: fadB, S23_55820.
(7) (S)-3-Hydroxytetradecanoyl-CoA <=> 3-Oxotetradecanoyl-CoA. (S)-3-Hydroxytetradecanoyl-CoA + NAD+ <=> 3-Oxotetradecanoyl-CoA + NADH (R04739, EC 1.1.1.35). Catalysed by 3-hydroxyacyl-CoA dehydrogenase / enoyl-CoA hydratase / 3-hydroxybutyryl-CoA epimerase: fadB, S23_55820; 3-hydroxyacyl-CoA dehydrogenase: S23_09670.
(8) 3-Oxotetradecanoyl-CoA <=> Lauroyl-CoA + Acetyl-CoA. Lauroyl-CoA + Acetyl-CoA <=> CoA + 3-Oxotetradecanoyl-CoA (R03858, EC 2.3.1.16). Catalysed by acetyl-CoA acyltransferase: S23_60100, S23_63670.
(9) Lauroyl-CoA => 2-trans-Dodecenoyl-CoA. Lauroyl-CoA + FAD <=> 2-trans-Dodecenoyl-CoA + FADH2 (R03857, EC 1.3.8.7, 1.3.99.-). Catalysed by acyl-CoA dehydrogenase: S23_06630, S23_06880, S23_15020, S23_19840, S23_28520, S23_43840, S23_50120, S23_50660, S23_50730, S23_58690, S23_58980, S23_68250, acd; acyl-CoA dehydrogenase: S23_55840.
(10) 2-trans-Dodecenoyl-CoA <=> (S)-3-Hydroxydodecanoyl-CoA. (S)-3-Hydroxydodecanoyl-CoA <=> 2-trans-Dodecenoyl-CoA + H2O (R04170, EC 4.2.1.17). Catalysed by enoyl-CoA hydratase: fadB; 3-hydroxyacyl-CoA dehydrogenase / enoyl-CoA hydratase / 3-hydroxybutyryl-CoA epimerase: fadB, S23_55820.
(11) (S)-3-Hydroxydodecanoyl-CoA <=> 3-Oxododecanoyl-CoA. (S)-3-Hydroxydodecanoyl-CoA + NAD+ <=> 3-Oxododecanoyl-CoA + NADH + H+ (R04741, EC 1.1.1.35). Catalysed by 3-hydroxyacyl-CoA dehydrogenase / enoyl-CoA hydratase / 3-hydroxybutyryl-CoA epimerase: fadB, S23_55820; 3-hydroxyacyl-CoA dehydrogenase: S23_09670.
(12) 3-Oxododecanoyl-CoA <=> Decanoyl-CoA + Acetyl-CoA. Decanoyl-CoA + Acetyl-CoA <=> CoA + 3-Oxododecanoyl-CoA (R04742, EC 2.3.1.16). Catalysed by acetyl-CoA acyltransferase: S23_60100, S23_63670.
(13) Decanoyl-CoA => trans-Dec-2-enoyl-CoA. Decanoyl-CoA + FAD <=> trans-Dec-2-enoyl-CoA + FADH2 (R04754, EC 1.3.8.7, 1.3.99.-). Catalysed by acyl-CoA dehydrogenase: S23_06630, S23_06880, S23_15020, S23_19840, S23_28520, S23_43840, S23_50120, S23_50660, S23_50730, S23_58690, S23_58980, S23_68250, acd; acyl-CoA dehydrogenase: S23_55840.
(14) trans-Dec-2-enoyl-CoA <=> (S)-Hydroxydecanoyl-CoA. (S)-Hydroxydecanoyl-CoA <=> trans-Dec-2-enoyl-CoA + H2O (R04744, EC 4.2.1.17). Catalysed by enoyl-CoA hydratase: fadB; 3-hydroxyacyl-CoA dehydrogenase / enoyl-CoA hydratase / 3-hydroxybutyryl-CoA epimerase: fadB, S23_55820.
(15) (S)-Hydroxydecanoyl-CoA <=> 3-Oxodecanoyl-CoA. (S)-Hydroxydecanoyl-CoA + NAD+ <=> 3-Oxodecanoyl-CoA + NADH + H+ (R04743, EC 1.1.1.35). Catalysed by 3-hydroxyacyl-CoA dehydrogenase: S23_09670.
(16) 3-Oxodecanoyl-CoA <=> Octanoyl-CoA + Acetyl-CoA. Octanoyl-CoA + Acetyl-CoA <=> CoA + 3-Oxodecanoyl-CoA (R03778, EC 2.3.1.16). Catalysed by acetyl-CoA acyltransferase: S23_60100, S23_63670.
(17) Octanoyl-CoA => trans-Oct-2-enoyl-CoA. Octanoyl-CoA + FAD <=> trans-Oct-2-enoyl-CoA + FADH2 (R03777, EC 1.3.8.7, 1.3.99.-). Catalysed by acyl-CoA dehydrogenase: S23_06630, S23_06880, S23_15020, S23_19840, S23_28520, S23_43840, S23_50120, S23_50660, S23_50730, S23_58690, S23_58980, S23_68250, acd; acyl-CoA dehydrogenase: S23_55840.
(18) trans-Oct-2-enoyl-CoA <=> (S)-3-Hydroxyoctanoyl-CoA. (S)-3-Hydroxyoctanoyl-CoA <=> trans-Oct-2-enoyl-CoA + H2O (R04746, EC 4.2.1.17). Catalysed by enoyl-CoA hydratase: fadB; 3-hydroxyacyl-CoA dehydrogenase / enoyl-CoA hydratase / 3-hydroxybutyryl-CoA epimerase: fadB, S23_55820.
(19) (S)-3-Hydroxyoctanoyl-CoA <=> 3-Oxooctanoyl-CoA. (S)-3-Hydroxyoctanoyl-CoA + NAD+ <=> 3-Oxooctanoyl-CoA + NADH + H+ (R04745, EC 1.1.1.35). Catalysed by 3-hydroxyacyl-CoA dehydrogenase / enoyl-CoA hydratase / 3-hydroxybutyryl-CoA epimerase: fadB, S23_55820; 3-hydroxyacyl-CoA dehydrogenase: S23_09670.
(20) 3-Oxooctanoyl-CoA <=> Hexanoyl-CoA + Acetyl-CoA. Hexanoyl-CoA + Acetyl-CoA <=> CoA + 3-Oxooctanoyl-CoA (R04747, EC 2.3.1.16). Catalysed by acetyl-CoA acyltransferase: S23_60100, S23_63670.
(21) Hexanoyl-CoA => trans-Hex-2-enoyl-CoA. Hexanoyl-CoA + FAD <=> trans-Hex-2-enoyl-CoA + FADH2 (R04751, EC 1.3.8.7, 1.3.99.-). Catalysed by acyl-CoA dehydrogenase: S23_06630, S23_06880, S23_15020, S23_19840, S23_28520, S23_43840, S23_50120, S23_50660, S23_50730, S23_58690, S23_58980, S23_68250, acd; acyl-CoA dehydrogenase: S23_55840.
(22) trans-Hex-2-enoyl-CoA <=> (S)-Hydroxyhexanoyl-CoA. (S)-Hydroxyhexanoyl-CoA <=> trans-Hex-2-enoyl-CoA + H2O (R04749, EC 4.2.1.17). Catalysed by enoyl-CoA hydratase: fadB; 3-hydroxyacyl-CoA dehydrogenase / enoyl-CoA hydratase / 3-hydroxybutyryl-CoA epimerase: fadB, S23_55820.
(23) (S)-Hydroxyhexanoyl-CoA <=> 3-Oxohexanoyl-CoA. (S)-Hydroxyhexanoyl-CoA + NAD+ <=> 3-Oxohexanoyl-CoA + NADH + H+ (R04748, EC 1.1.1.35). Catalysed by 3-hydroxyacyl-CoA dehydrogenase / enoyl-CoA hydratase / 3-hydroxybutyryl-CoA epimerase: fadB, S23_55820; 3-hydroxyacyl-CoA dehydrogenase: S23_09670.
(24) 3-Oxohexanoyl-CoA <=> Butanoyl-CoA + Acetyl-CoA. Acetyl-CoA + Butanoyl-CoA <=> CoA + 3-Oxohexanoyl-CoA (R01177, EC 2.3.1.16, 2.3.1.9). Catalysed by acetyl-CoA C-acetyltransferase: S23_05760, S23_07760, S23_21190, S23_29420, S23_42900, S23_43100, S23_50770, S23_55830, S23_60100, S23_63670.
(25) Butanoyl-CoA <=> Crotonoyl-CoA. Butanoyl-CoA + FAD <=> FADH2 + Crotonoyl-CoA (R01175, EC 1.3.8.7, 1.3.99.-). Catalysed by acyl-CoA dehydrogenase: S23_06630, S23_06880, S23_15020, S23_19840, S23_28520, S23_43840, S23_50120, S23_50660, S23_50730, S23_58690, S23_58980, S23_68250, acd; acyl-CoA dehydrogenase: S23_55840.
(26) Crotonoyl-CoA <=> (S)-3-Hydroxybutanoyl-CoA. (S)-3-Hydroxybutanoyl-CoA <=> Crotonoyl-CoA + H2O (R03026, EC 4.2.1.17). Catalysed by enoyl-CoA hydratase: fadB; 3-hydroxyacyl-CoA dehydrogenase / enoyl-CoA hydratase / 3-hydroxybutyryl-CoA epimerase: fadB, S23_55820.
(27) (S)-3-Hydroxybutanoyl-CoA <=> Acetoacetyl-CoA. (S)-3-Hydroxybutanoyl-CoA + NAD+ <=> Acetoacetyl-CoA + NADH + H+ (R01975, EC 1.1.1.35). Catalysed by 3-hydroxyacyl-CoA dehydrogenase / enoyl-CoA hydratase / 3-hydroxybutyryl-CoA epimerase: fadB, S23_55820; 3-hydroxyacyl-CoA dehydrogenase: S23_09670.
(28) Acetoacetyl-CoA <=> Acetyl-CoA. 2 Acetyl-CoA <=> CoA + Acetoacetyl-CoA (R00238, EC 2.3.1.16, 2.3.1.9). Catalysed by acetyl-CoA C-acetyltransferase: S23_05760, S23_07760, S23_21190, S23_29420, S23_42900, S23_43100, S23_50770, S23_55830, S23_60100, S23_63670.

## Reaction sequence 3 (genes listed for only part of it)
(1) Acetyl-CoA => Malonyl-CoA. ATP + Acetyl-CoA + HCO3- <=> ADP + Orthophosphate + Malonyl-CoA (R00742, EC 6.4.1.2). Catalysed by acetyl-CoA carboxylase, biotin carboxylase subunit: accC (S23_39930); acetyl-CoA carboxylase carboxyl transferase subunit alpha: accA (S23_06100); acetyl-CoA carboxylase carboxyl transferase subunit beta: accD (S23_00860); acetyl-CoA carboxylase biotin carboxyl carrier protein: accB (S23_39920).
(2) Malonyl-CoA => Malonyl-[acyl-carrier protein]. Malonyl-CoA + Acyl-carrier protein <=> CoA + Malonyl-[acyl-carrier protein] (R01626, EC 2.3.1.39). Catalysed by [acyl-carrier-protein] S-malonyltransferase: S23_13540, fabD (S23_41760).
(3) From the substrate of step 1: Acetyl-CoA => Acetyl-[acyl-carrier protein]. Reaction R01624. No gene is listed for this step.
(4) Acetyl-[acyl-carrier protein] + Malonyl-[acyl-carrier protein] => Acetoacetyl-[acp]. Reaction R04355 (fabB, fabF, S23_44410), as in step 1 of reaction sequence 1.
  Alternative to steps 3-4: Acetyl-CoA + Malonyl-[acyl-carrier protein] => Acetoacetyl-[acp]. Acetyl-CoA + Malonyl-[acyl-carrier protein] <=> Acetoacetyl-[acp] + CoA + CO2 (R10707, EC 2.3.1.180). Catalysed by 3-oxoacyl-[acyl-carrier-protein] synthase III: fabH (S23_31900).

## Further reactions
  Hexadecanoic acid => Palmitoyl-CoA. ATP + Hexadecanoic acid + CoA <=> AMP + Palmitoyl-CoA + Diphosphate (R01280, EC 6.2.1.3). Catalysed by long-chain-fatty-acid---CoA ligase: S23_08560, S23_09680, S23_22820, S23_50620, fadD (S23_64820), S23_65090, S23_68130.
  Hexadecanoyl-[acp] => 3-Oxostearoyl-[acp]. Hexadecanoyl-[acp] + Malonyl-[acyl-carrier protein] <=> 3-Oxostearoyl-[acp] + Acyl-carrier protein + CO2 (R07762, EC 2.3.1.179, 2.3.1.41). Catalysed by 3-oxoacyl-[acyl-carrier-protein] synthase I: fabB; 3-oxoacyl-[acyl-carrier-protein] synthase II: fabF, S23_44410.
  3-Oxostearoyl-[acp] => (3R)-3-Hydroxyoctadecanoyl-[acyl-carrier protein]. 3-Oxostearoyl-[acp] + NADPH + H+ <=> (3R)-3-Hydroxyoctadecanoyl-[acyl-carrier protein] + NADP+ (R07763, EC 1.1.1.100). Catalysed by 3-oxoacyl-[acyl-carrier protein] reductase: S23_06640, S23_06890, S23_08970, S23_09040, bdhA, S23_10650, S23_26180, fabG, S23_42340, S23_49720, S23_55430, S23_63450, S23_65650.
  (3R)-3-Hydroxyoctadecanoyl-[acyl-carrier protein] => (2E)-Octadecenoyl-[acp]. (3R)-3-Hydroxyoctadecanoyl-[acyl-carrier protein] <=> (2E)-Octadecenoyl-[acp] + H2O (R07764, EC 2.3.1.-, 4.2.1.-). Catalysed by 3-hydroxyacyl-[acyl-carrier-protein] dehydratase: fabZ, S23_44390.
  (2E)-Octadecenoyl-[acp] => Octadecanoyl-[acyl-carrier protein]. (2E)-Octadecenoyl-[acp] + NADH + H+ <=> Octadecanoyl-[acyl-carrier protein] + NAD+ (R07765, EC 1.3.1.9). Catalysed by enoyl-[acyl-carrier protein] reductase I: fabI.
  Links Stearoyl-CoA and Oleoyl-CoA. Stearoyl-CoA + 2 Ferrocytochrome b5 + Oxygen + 2 H+ <=> Oleoyl-CoA + 2 Ferricytochrome b5 + 2 H2O (R02222, EC 1.14.19.1). Catalysed by stearoyl-CoA desaturase (Delta-9 desaturase): S23_11730, S23_38810.

The pathway described above: Fatty acid metabolism - Bradyrhizobium cosmicum
KEGG pathway brs01212
Class: Pathway map

## Modules complete in this genome
  beta-Oxidation, acyl-CoA synthesis (M00086)
  Fatty acid biosynthesis, initiation (M00082)
  Fatty acid biosynthesis, elongation (M00083)
  beta-Oxidation (M00087)
